Path2Models BMID000000140450: Dioxin degradation
Organism: Mycobacterium tuberculosis (strain KZN 1435 / MDR)
12 reactions and 15 genes.
The model assigns no subsystems; reactions are grouped by the KEGG pathway of their KEGG reaction, so a group may be only a fragment of its pathway. Arrows are two-way because the pipeline did not curate directions.

1. acetaldehyde:NAD+ oxidoreductase (CoA-acetylating) (MNXR353_i), EC 1.2.1.10
   H(+) + NADH(2-) + acetyl-CoA(4-) ⇌ CoA + acetaldehyde + NAD(+)  (intracellular)
   Genes: TBMG_03575 or MetaCyc_GH8E_155_MONOMER or MetaCyc_GH8E_233_MONOMER or MetaCyc_GH8E_474_MONOMER or MetaCyc_GH8E_808_MONOMER or MetaCyc_GH8E_1155_MONOMER or MetaCyc_GH8E_3702_MONOMER

2. 4-hydroxy-2-oxopentanoate pyruvate-lyase (acetaldehyde-forming) (MNXR2997_i), EC 4.1.3.39
   pyruvate + acetaldehyde ⇌ 4-hydroxy-2-oxopentanoate  (intracellular)
   Genes: TBMG_03517 or TBMG_03574 or MetaCyc_GH8E_3640_MONOMER or MetaCyc_GH8E_3701_MONOMER

3. R02601 (MNXR3976_i), EC 4.2.1.-, 4.2.1.80
   H2O + 2-Hydroxy-2,4-pentadienoate ⇌ 4-hydroxy-2-oxopentanoate  (intracellular)
   Genes: TBMG_03576

4. biphenyl,NADH2:oxygen oxidoreductase (2,3-hydroxylating) (MNXR6788_i), EC 1.14.12.18
   H(+) + NADH(2-) + biphenyl + dioxygen ⇌ (1S,2R)-3-phenylcyclohexa-3,5-diene-1,2-diol + NAD(+)  (intracellular)
   Genes: TBMG_02125

5. biphenyl,NADH:oxygen oxidoreductase (2,3-hydroxylating) (MNXR15995_i), EC 1.14.12.18
   H(+) + biphenyl + dioxygen + NADPH ⇌ (1S,2R)-3-phenylcyclohexa-3,5-diene-1,2-diol + NADP(+)  (intracellular)
   Genes: TBMG_02125

6. R05262 (MNXR15994_i), EC 1.14.12.18
   H(+) + dioxygen + NADPH + 4-chlorobiphenyl ⇌ NADP(+) + (1S,2R)-3-(4-chlorophenyl)cyclohexa-3,5-diene-1,2-diol  (intracellular)
   Genes: TBMG_02125

7. biphenyl,NADH:oxygen oxidoreductase (2,3-hydroxylating) (MNXR15993_i), EC 1.14.12.18
   H(+) + NADH(2-) + dioxygen + 4-chlorobiphenyl ⇌ (1S,2R)-3-(4-chlorophenyl)cyclohexa-3,5-diene-1,2-diol + NAD(+)  (intracellular)
   Genes: TBMG_02125

8. 9H-carbazole,NADPH:oxygen oxidoreductase (2,3-hydroxylating) (MNXR9208_i), EC 1.14.12.22
   H(+) + 9H-carbazole + dioxygen + NADPH ⇌ 2'-aminobiphenyl-2,3-diol + NADP(+)  (intracellular)

9. R05415 (MNXR59844_i), EC 1.13.11.-, 1.13.11.39
   H(+) + 2-Hydroxy-6-oxo-(2'-aminophenyl)-hexa-2,4-dienoate ⇌ 2'-aminobiphenyl-2,3-diol + dioxygen  (intracellular)
   Genes: MetaCyc_GH8E_3735_MONOMER

10. Biphenyl-2,3-diol:oxygen 1,2-oxidoreductase (decyclizing) (MNXR56773_i), EC 1.13.11.39
   H(+) + 2,6-Dioxo-6-phenylhexa-3-enoate ⇌ biphenyl-2,3-diol + dioxygen  (intracellular)
   Genes: MetaCyc_GH8E_3735_MONOMER

11. 4-Oxalocrotonate carboxy-lyase (MNXR59375_i), EC 4.1.1.77
   H(+) + (3E)-2-oxohex-3-enedioate ⇌ CO(2) + 2-Hydroxy-2,4-pentadienoate  (intracellular)

12. 2-hydroxy-6-oxo-(2'-aminophenyl)-hexa-2,4-dienoate benzoylhydrolase (MNXR59834_i), EC 3.7.1.-, 3.7.1.13
   H2O + 2-Hydroxy-6-oxo-(2'-aminophenyl)-hexa-2,4-dienoate ⇌ H(+) + anthranilate + 2-Hydroxy-2,4-pentadienoate  (intracellular)
   Genes: MetaCyc_GH8E_3736_MONOMER

Genes: TBMG_03517, TBMG_03574, MetaCyc_GH8E_3640_MONOMER, MetaCyc_GH8E_3701_MONOMER, TBMG_03576, TBMG_03575, MetaCyc_GH8E_155_MONOMER, MetaCyc_GH8E_233_MONOMER, MetaCyc_GH8E_474_MONOMER, MetaCyc_GH8E_808_MONOMER, MetaCyc_GH8E_1155_MONOMER, MetaCyc_GH8E_3702_MONOMER, TBMG_02125, MetaCyc_GH8E_3736_MONOMER, MetaCyc_GH8E_3735_MONOMER